One subsystem of ZS_bin_23_pep (JianfengLiu1/Biohydrogen_GEMs_iMeta), a genome-scale metabolic model of an organism or community that the file does not name: 9 reactions and 5 genes.
The model file names no subsystems; reactions are grouped by the subsystem or pathway that their identifiers have in BiGG, VMH, KEGG or MetaCyc, so a group may be only a fragment of its pathway.

- 2 Amino 4 hydroxy 6 hydroxymethyl 7 8 dihydropteridine + ATP => 2 Amino 4 hydroxy 6 hydroxymethyl 7 8 dihydropteridine diphosphate + AMP + H+ in the cytosol. 2-amino-4-hydroxy-6-hydroxymethyldihydropteridine diphosphokinase, encoded by ZS_bin_23_GM000114.
- 2 Amino 4 hydroxy 6 hydroxymethyl 7 8 dihydropteridine diphosphate + 4-Aminobenzoate => Dihydropteroate + Diphosphate in the cytosol. Dihydropteroate synthase (EC 2.5.1.15), encoded by ZS_bin_23_GM000113.
- Glycine + NAD+ + 5,6,7,8-Tetrahydrofolate => CO2 + 5,10-Methylenetetrahydrofolate + NADH + Ammonium in the cytosol. Glycine Cleavage System (EC 1.4.4.2, 1.8.1.4, 2.1.2.10), no gene assigned.
- 5,10-Methylenetetrahydrofolate + NADP+ <=> 5,10-Methenyltetrahydrofolate + NADPH in the cytosol. Methylenetetrahydrofolate dehydrogenase (NADP) (EC 1.5.1.5), encoded by ZS_bin_23_GM000364.
- H2O + 5,10-Methenyltetrahydrofolate <=> 10-Formyltetrahydrofolate + H+ in the cytosol. Methenyltetrahydrofolate cyclohydrolase (EC 1.5.1.15, 3.5.4.9), encoded by ZS_bin_23_GM000364.
- H2O + 5,10-Methenyltetrahydrofolate => 10-Formyltetrahydrofolate + H+ in the cytosol. Methenyltetrahydrofolate cyclohydrolase (EC 1.5.1.15, 3.5.4.9), encoded by ZS_bin_23_GM000364.
- H2O + 5,10-Methenyltetrahydrofolate => 5-Formyltetrahydrofolate + H+ in the cytosol. Tetrahydrofolate aminomethyltransferase (EC 2.1.2.10), encoded by ZS_bin_23_GM000211.
- 5-Formyltetrahydrofolate + H+ => H2O + 5,10-Methenyltetrahydrofolate in the cytosol. Aminomethyltransferase (EC 2.1.2.10), no gene assigned.
- 2 H+ + 5,10-Methylenetetrahydrofolate + NADPH => 5-Methyltetrahydrofolate + NADP+ in the cytosol. 5 10 methylenetetrahydrofolatereductase  NADPH (EC 1.5.1.20), encoded by ZS_bin_23_GM000403.

Genes: ZS_bin_23_GM000113, ZS_bin_23_GM000114, ZS_bin_23_GM000364, ZS_bin_23_GM000403, ZS_bin_23_GM000211

Subsystem: Folate Metabolism